One subsystem of AGORA2 Staphylococcus aureus M0799, a genome-scale metabolic model of Staphylococcus aureus M0799, version 2.01: 4 reactions and 4 genes.

1. Adenine Phosphoribosyltransferase, EC 2.4.2.7, 2.4.2.8
   Adenine + 5-Phospho-alpha-D-ribose 1-diphosphate -> AMP + Diphosphate  (cytosol)
   Genes: U3I_RS16605
   Rhea 16612; KEGG R00190; MetaNetX MNXR95482

2. Guanine Phosphoribosyltransferase, EC 2.4.2.22, 2.4.2.7, 2.4.2.8
   Guanine + 5-Phospho-alpha-D-ribose 1-diphosphate -> GMP + Diphosphate  (cytosol)
   Genes: U3I_RS10470
   Rhea 25427; KEGG R01229; MetaNetX MNXR100409

3. Hypoxanthine Phosphoribosyltransferase (Hypoxanthine), EC 2.4.2.8
   Hypoxanthine + 5-Phospho-alpha-D-ribose 1-diphosphate -> IMP + Diphosphate  (cytosol)
   Genes: U3I_RS10470
   Rhea 17976; KEGG R01132; MetaNetX MNXR100752

4. uracil phosphoribosyltransferase, EC 2.4.2.9
   5-Phospho-alpha-D-ribose 1-diphosphate + uracil -> Diphosphate + UMP  (cytosol)
   Genes: (U3I_RS05035 or U3I_RS13920) and U3I_RS13920
   KEGG R00966; MetaNetX MNXR105142

Genes: U3I_RS16605, U3I_RS10470, U3I_RS05035, U3I_RS13920

Subsystem: Nucleotide salvage pathway